Glycine, serine and threonine metabolism in an organism or community that the file does not name
Subsystem of CL_bin_4_pep (JianfengLiu1/Biohydrogen_GEMs_iMeta), a genome-scale metabolic model of an organism or community that the file does not name. It holds 4 reactions and 5 genes.
The model file names no subsystems; reactions are grouped by the subsystem or pathway that their identifiers have in BiGG, VMH, KEGG or MetaCyc, so a group may be only a fragment of its pathway.

reaction | equation | compartment | EC | gene rule | PMID
CHOLD3 | Choline + Nicotinamide adenine dinucleotide phosphate => Betaine aldehyde + H+ + Nicotinamide adenine dinucleotide phosphate - reduced | cytosol | - | CL_bin_4_GM001002 | -
BEF | Betaine aldehyde + Flavin adenine dinucleotide oxidized + H2O => Flavin adenine dinucleotide reduced + Glycine betaine + H+ | cytosol | - | - | -
GCCa: Glycine-cleavage complex | Glycine + H+ + Lipoylprotein S2X => S Aminomethyldihydrolipoylprotein CH6NS2X + CO2 | cytosol | 1.4.4.2 | (CL_bin_4_GM001198 and CL_bin_4_GM001199) or (CL_bin_4_GM001198 and CL_bin_4_GM001199 and CL_bin_4_GM001200) | -
OBDHc: 2-Oxobutanoate dehydrogenase, cytosolic | 2-Oxobutanoate + Coenzyme A + Nicotinamide adenine dinucleotide => CO2 + Nicotinamide adenine dinucleotide - reduced + Propanoyl-CoA | cytosol | - | CL_bin_4_GM001861 | -